One subsystem of bin5.mdl (vicru93/Community-scale-metabolic-modelling-in-AD), a genome-scale metabolic model of an organism or community that the file does not name: 8 reactions and 13 genes.
The model file names no subsystems; reactions are grouped by the subsystem or pathway that their identifiers have in BiGG, VMH, KEGG or MetaCyc, so a group may be only a fragment of its pathway.

1. Acetyl-CoA:D-glucosamine-1-phosphate N-acetyltransferase, EC 2.3.1.157
   Acetyl-CoA + D-Glucosamine1-phosphate → CoA + H+ + N-Acetyl-D-glucosamine1-phosphate  (cytosol)
   Genes: bin5_SPAdes_re-assembly_contigs.fa_assembly.RAST.CDS.148 and bin5_SPAdes_re-assembly_contigs.fa_assembly.RAST.CDS.355_mRNA and bin5_SPAdes_re-assembly_contigs.fa_assembly.RAST.CDS.355

2. UTP:N-acetyl-alpha-D-glucosamine-1-phosphate uridylyltransferase, EC 2.7.7.23
   UTP + N-Acetyl-D-glucosamine1-phosphate → PPi + UDP-N-acetylglucosamine  (cytosol)
   Genes: bin5_SPAdes_re-assembly_contigs.fa_assembly.RAST.CDS.148 and bin5_SPAdes_re-assembly_contigs.fa_assembly.RAST.CDS.355_mRNA and bin5_SPAdes_re-assembly_contigs.fa_assembly.RAST.CDS.355

3. UDP-N-acetyl-D-glucosamine 2-epimerase, EC 5.1.3.14, 3.2.1.183
   H2O + UDP-N-acetylglucosamine → UDP + N-Acetyl-D-mannosamine  (cytosol)
   Genes: bin5_SPAdes_re-assembly_contigs.fa_assembly.RAST.CDS.111_mRNA and bin5_SPAdes_re-assembly_contigs.fa_assembly.RAST.CDS.111

4. UDP-N-acetyl-D-glucosamine 2-epimerase, EC 5.1.3.14
   UDP-N-acetylglucosamine ⇌ UDP-N-acetyl-D-mannosamine  (cytosol)
   Genes: bin5_SPAdes_re-assembly_contigs.fa_assembly.RAST.CDS.111_mRNA and bin5_SPAdes_re-assembly_contigs.fa_assembly.RAST.CDS.111

5. Phosphoenolpyruvate:UDP-N-acetyl-D-glucosamine 1-carboxyvinyl-transferase, EC 2.5.1.7
   UDP-N-acetylglucosamine + Phosphoenolpyruvate → Phosphate + UDP-N-acetylglucosamine enolpyruvate  (cytosol)
   Genes: bin5_SPAdes_re-assembly_contigs.fa_assembly.RAST.CDS.145_mRNA and bin5_SPAdes_re-assembly_contigs.fa_assembly.RAST.CDS.145

6. UDP-N-acetylmuramate:NADP+ oxidoreductase, EC 1.3.1.98, 1.1.1.158
   NADPH + H+ + UDP-N-acetylglucosamine enolpyruvate → NADP + UDP-MurNAc  (cytosol)

7. D-Glucosamine 1-phosphate 1,6-phosphomutase, EC 5.4.2.10
   D-Glucosamine1-phosphate ⇌ D-Glucosamine phosphate  (cytosol)
   Genes: bin5_SPAdes_re-assembly_contigs.fa_assembly.RAST.CDS.1134_mRNA and bin5_SPAdes_re-assembly_contigs.fa_assembly.RAST.CDS.1134 and bin5_SPAdes_re-assembly_contigs.fa_assembly.RAST.CDS.353 and bin5_SPAdes_re-assembly_contigs.fa_assembly.RAST.CDS.353_mRNA

8. D-glucosamine-6-phosphate aminohydrolase (ketol isomerizing), EC 3.5.99.6
   H2O + D-Glucosamine phosphate → NH3 + D-fructose-6-phosphate  (cytosol)
   Genes: bin5_SPAdes_re-assembly_contigs.fa_assembly.RAST.CDS.1559 and bin5_SPAdes_re-assembly_contigs.fa_assembly.RAST.CDS.1559_mRNA

Genes: bin5_SPAdes_re-assembly_contigs.fa_assembly.RAST.CDS.111_mRNA, bin5_SPAdes_re-assembly_contigs.fa_assembly.RAST.CDS.111, bin5_SPAdes_re-assembly_contigs.fa_assembly.RAST.CDS.1559, bin5_SPAdes_re-assembly_contigs.fa_assembly.RAST.CDS.1559_mRNA, bin5_SPAdes_re-assembly_contigs.fa_assembly.RAST.CDS.145_mRNA, bin5_SPAdes_re-assembly_contigs.fa_assembly.RAST.CDS.145, bin5_SPAdes_re-assembly_contigs.fa_assembly.RAST.CDS.148, bin5_SPAdes_re-assembly_contigs.fa_assembly.RAST.CDS.355_mRNA, bin5_SPAdes_re-assembly_contigs.fa_assembly.RAST.CDS.355, bin5_SPAdes_re-assembly_contigs.fa_assembly.RAST.CDS.1134_mRNA, bin5_SPAdes_re-assembly_contigs.fa_assembly.RAST.CDS.1134, bin5_SPAdes_re-assembly_contigs.fa_assembly.RAST.CDS.353, bin5_SPAdes_re-assembly_contigs.fa_assembly.RAST.CDS.353_mRNA

Subsystem: Amino sugar and nucleotide sugar metabolism